iAF1260_with_groups (cnapy-org/metabolic-pathway-maps): Reactions with no subsystem
Organism: Escherichia coli str. K-12 substr. MG1655
1 reaction.

reaction | equation | compartment | EC | gene rule | PMID
BIOMASS_Ec_iAF1260_core_59p81M: E. coli biomass objective function (iAF1260) - core - with 59.81 GAM estimate | 0.000223 2-Octaprenyl-6-hydroxyphenol [cytosol] + 0.2411 L-Asparagine [cytosol] + 0.000223 5,10-Methylenetetrahydrofolate [cytosol] + 0.05684 L-Tryptophan [cytosol] + 0.04148 Phosphatidylethanolamine (dihexadecanoyl, n-C16:0) [periplasm] + 0.02632 Phosphatidylethanolamine (dihexadec-9enoyl, n-C16:1) [cytosol] + 0.04889 Phosphatidylethanolamine (dihexadec-9enoyl, n-C16:1) [periplasm] + 0.2411 L-Aspartate [cytosol] + 0.000223 FAD [cytosol] + 0.2151 GTP [cytosol] + 0.1441 UTP [cytosol] + 0.02702 DCTP [cytosol] + 0.02233 Phosphatidylethanolamine (dihexadecanoyl, n-C16:0) [cytosol] + 59.984 ATP [cytosol] + 0.000576 CoA [cytosol] + 0.2632 L-Glutamate [cytosol] + 0.007106 Fe2+ [cytosol] + 0.01389 Two disacharide linked murein units, pentapeptide crosslinked tetrapeptide (A2pm->D-ala) (middle of chain) [periplasm] + 0.1776 Potassium [cytosol] + 0.2632 L-Glutamine [cytosol] + 0.007895 Magnesium [cytosol] + 0.000223 Protoheme [cytosol] + 0.02617 DTTP [cytosol] + 0.007106 Fe3+ [cytosol] + 0.1537 L-Methionine [cytosol] + 0.3432 L-Lysine [cytosol] + 0.2905 L-Isoleucine [cytosol] + 0.02702 DGTP [cytosol] + 54.462 H2O [cytosol] + 0.09158 L-Cysteine [cytosol] + 0.000223 Thiamine diphosphate [cytosol] + 0.000447 NADP+ [cytosol] + 0.003158 Molybdate [cytosol] + 0.5137 L-Alanine [cytosol] + 0.000223 Siroheme [cytosol] + 0.6126 Glycine [cytosol] + 0.004737 Chloride [cytosol] + 0.011843 Ammonium [cytosol] + 0.4505 L-Leucine [cytosol] + 0.01945 KDO(2)-lipid IV(A) [extracellular space] + 0.001831 NAD+ [cytosol] + 0.000223 Riboflavin [cytosol] + 0.2958 L-Arginine [cytosol] + 0.000223 S-Adenosyl-L-methionine [cytosol] + 0.003158 Mn2+ [cytosol] + 0.2211 L-Proline [cytosol] + 0.003948 Sulfate [cytosol] + 0.000223 5,6,7,8-Tetrahydrofolate [cytosol] + 0.4232 L-Valine [cytosol] + 0.000223 10-Formyltetrahydrofolate [cytosol] + 0.003158 Co2+ [cytosol] + 0.1379 L-Tyrosine [cytosol] + 0.09474 L-Histidine [cytosol] + 0.1759 L-Phenylalanine [cytosol] + 0.2537 L-Threonine [cytosol] + 0.1335 CTP [cytosol] + 0.02617 DATP [cytosol] + 0.003158 Zinc [cytosol] + 0.2158 L-Serine [cytosol] + 0.003158 Cu2+ [cytosol] + 5.5e-05 Undecaprenyl diphosphate [cytosol] + 0.000223 Pyridoxal 5'-phosphate [cytosol] + 0.004737 Calcium [cytosol] -> 59.81 H+ [cytosol] + 59.806 Phosphate [cytosol] + 0.7739 Diphosphate [cytosol] + 59.81 ADP [cytosol] | several | - | - | -